One subsystem of AGORA2 Staphylococcus aureus M1064, a genome-scale metabolic model of Staphylococcus aureus M1064, version 2.01: 4 reactions and 3 genes.

reaction | equation | compartment | EC | gene rule | PMID
Aminobutyraldehyde Dehydrogenase | 4-Aminobutanal + H2O + NAD+ → 4-Aminobutanoate + 2 H+ + NADH | cytosol | 1.2.1.-, 1.2.1.19, 1.2.1.3 | U5K_RS18175 or U5K_RS17140 | -
4-Aminobutyraldehyde:nad[c]+ oxidoreductase | 4-Aminobutanal + H2O + NADP+ ⇌ 4-Aminobutanoate + 2 H+ + NADPH | cytosol | 1.2.1.3 | U5K_RS18175 or U5K_RS17140 | -
Aspartate 1-Decarboxylase | L-aspartate + H+ → beta-alanine + CO2 | cytosol | 4.1.1.11, 4.1.1.15 | 1158465.3.439.peg | -
Beta-Aminopropion Aldehyde:NAD+ Oxidoreductase | beta-Aminopropion aldehyde + H2O + NAD+ → beta-alanine + 2 H+ + NADH | cytosol | - | U5K_RS17140 or U5K_RS18175 | -

Genes: U5K_RS18175, U5K_RS17140, 1158465.3.439.peg

Subsystem: Beta-alanine metabolism